Gut microbiome atlas model msp_0521: Aminoacyl-tRNA biosynthesis
Organism: [Ruminococcaceae] bacterium CIM:MAG 1403 (metagenomic species pangenome msp_0521)
18 reactions.
The model file names no subsystems; reactions are grouped by the subsystem or pathway that their identifiers have in BiGG, VMH, KEGG or MetaCyc, so a group may be only a fragment of its pathway.

- ATP + H+ + L-Tyrosine + tRNA(Tyr) -> PPi + AMP + L-Tyrosyl-tRNA(Tyr) in the cytosol. L-Tyrosine:tRNA(Tyr) ligase (AMP-forming) (EC 6.1.1.1), no gene assigned.
- ATP + L-Alanine + H+ + tRNA(Ala) -> PPi + AMP + L-Alanyl-tRNA in the cytosol. L-Alanine:tRNA(Ala) ligase (AMP-forming) (EC 6.1.1.7), no gene assigned.
- ATP + L-Arginine + H+ + tRNA(Arg) -> PPi + AMP + L-Arginyl-tRNA in the cytosol. L-Arginine:tRNA(Arg) ligase (AMP-forming) (EC 6.1.1.19), no gene assigned.
- ATP + H+ + L-Asparagine + tRNA(Asn) -> PPi + AMP + Asn-tRNA(Asn) in the cytosol. L-Asparagine:tRNA(Asn) ligase (AMP-forming) (EC 6.1.1.22), no gene assigned.
- ATP + H+ + L-Cysteine + tRNA(Cys) -> PPi + AMP + L-Cysteinyl-tRNA(Cys) in the cytosol. L-Cysteine:tRNA(Cys) ligase (AMP-forming) (EC 6.1.1.16), no gene assigned.
- ATP + L-Glutamine + H+ + tRNA(Gln) -> PPi + AMP + Gln-tRNA(Gln) in the cytosol. L-Glutamine:tRNA(Gln) ligase (AMP-forming) (EC 6.1.1.18), no gene assigned.
- ATP + Glycine + H+ + tRNA(Gly) -> PPi + AMP + Glycyl-tRNA(Gly) in the cytosol. Glycine:tRNA(Gly) ligase (AMP-forming) (EC 6.1.1.14), no gene assigned.
- ATP + H+ + L-Histidine + tRNA(His) -> PPi + AMP + L-Histidyl-tRNA(His) in the cytosol. L-Histidine:tRNA(His) ligase (AMP-forming) (EC 6.1.1.21), no gene assigned.
- ATP + H+ + L-Isoleucine + tRNA(Ile) -> PPi + AMP + L-Isoleucyl-tRNA(Ile) in the cytosol. L-Isoleucine:tRNA(Ile) ligase (AMP-forming) (EC 6.1.1.5), no gene assigned.
- ATP + H+ + L-Leucine + tRNA(Leu) -> PPi + AMP + L-Leucyl-tRNA in the cytosol. L-Leucine:tRNA(Leu) ligase (AMP-forming) (EC 6.1.1.4), no gene assigned.
- ATP + L-Methionine + H+ + tRNA(Met) -> PPi + AMP + L-Methionyl-tRNA in the cytosol. L-Methionine:tRNAMet ligase (AMP-forming) (EC 6.1.1.10), no gene assigned.
- ATP + L-Phenylalanine + H+ + tRNA(Phe) -> PPi + AMP + L-Phenylalanyl-tRNA(Phe) in the cytosol. L-Phenylalanine:tRNA(Ala) ligase (AMP-forming) (EC 6.1.1.20), no gene assigned.
- ATP + H+ + L-Proline + tRNA(Pro) -> PPi + AMP + L-Prolyl-tRNA(Pro) in the cytosol. L-Proline:tRNA(Pro) ligase (AMP-forming) (EC 6.1.1.15), no gene assigned.
- ATP + L-Serine + tRNA(Ser) -> PPi + AMP + L-Seryl-tRNA(Ser) in the cytosol. L-Serine:tRNA(Ser) ligase (AMP-forming) (EC 6.1.1.11), no gene assigned.
- ATP + L-Threonine + tRNA(Thr) -> PPi + AMP + L-Threonyl-tRNA(Thr) in the cytosol. L-Threonine:tRNA(Thr) ligase (AMP-forming) (EC 6.1.1.3), no gene assigned.
- ATP + L-Tryptophan + H+ + tRNA(Trp) -> PPi + AMP + L-Tryptophanyl-tRNA(Trp) in the cytosol. L-Tryptophan -tRNA(Trp) ligase (AMP-forming) (EC 6.1.1.2), no gene assigned.
- ATP + H+ + L-Valine + tRNA(Val) -> PPi + AMP + L-Valyl-tRNA(Val) in the cytosol. L-Valine:tRNAVal ligase (AMP-forming) (EC 6.1.1.9), no gene assigned.
- ATP + L-Aspartate + H+ + tRNA(Asp) -> PPi + AMP + L-Aspartyl-tRNA(Asp) in the cytosol. L-Aspartate:tRNA(Asp) ligase (AMP-forming) (EC 6.1.1.12, 6.1.1.23), no gene assigned.